1496.0 (lanl/friendlyNets): Glycolysis / Gluconeogenesis
Organism: Clostridioides difficile
15 reactions and 31 genes.
The model file names no subsystems; reactions are grouped by the subsystem or pathway that their identifiers have in BiGG, VMH, KEGG or MetaCyc, so a group may be only a fragment of its pathway.

1. Salicin 6-phosphate glucohydrolase (rxn03482_c0), EC 3.2.1.86
   H2O + Salicin-6P -> beta-D-Glucose 6-phosphate + Saligenin  (cytosol)
   Genes: WP_262053447.1 or WP_262053056.1 or WP_262053467.1 or WP_262053451.1 or WP_262053483.1 or WP_262053450.1 or WP_077725548.1 or WP_262052859.1 or WP_262053429.1 or WP_262053436.1 or WP_038812013.1 or WP_262053420.1

2. beta-D-Glucose 6-phosphate ketol-isomerase (rxn02380_c0), EC 5.3.1.9
   beta-D-Glucose 6-phosphate <-> D-fructose-6-phosphate  (cytosol)
   Genes: WP_262053338.1

3. D-Glyceraldehyde-3-phosphate:NAD+ oxidoreductase(phosphorylating) (rxn00781_c0), EC 1.2.1.12, 1.2.1.59
   Glyceraldehyde3-phosphate + NAD + Phosphate <-> 1,3-Bisphospho-D-glycerate + NADH + H+  (cytosol)
   Genes: gap or WP_262052478.1

4. ATP:3-phospho-D-glycerate 1-phosphotransferase (rxn01100_c0), EC 2.7.2.3
   ATP + 3-Phosphoglycerate <-> ADP + 1,3-Bisphospho-D-glycerate  (cytosol)
   Genes: WP_262053390.1

5. (S)-Lactate:NAD+ oxidoreductase (rxn00499_c0), EC 1.1.1.27
   NAD + L-Lactate <-> NADH + Pyruvate + H+  (cytosol)
   Genes: WP_038810200.1

6. ATP:pyruvate 2-O-phosphotransferase (rxn00148_c0), EC 2.7.1.40
   ATP + Pyruvate -> ADP + Phosphoenolpyruvate + H+  (cytosol)
   Genes: WP_003429133.1

7. 2-phospho-D-glycerate hydro-lyase (phosphoenolpyruvate-forming) (rxn00459_c0), EC 4.2.1.11
   2-Phospho-D-glycerate <-> H2O + Phosphoenolpyruvate  (cytosol)
   Genes: eno

8. pyruvate:thiamin diphosphate acetaldehydetransferase (decarboxylating) (rxn00011_c0), EC 1.2.4.1, 2.2.1.6, 4.1.1.1
   Pyruvate + TPP + H+ -> 2-Hydroxyethyl-ThPP + CO2  (cytosol)
   Genes: WP_262052597.1

9. D-glyceraldehyde-3-phosphate aldose-ketose-isomerase (rxn00747_c0), EC 5.3.1.1
   Glyceraldehyde3-phosphate <-> Glycerone-phosphate  (cytosol)
   Genes: tpiA

10. Arbutin 6-phosphate glucohydrolase (rxn03481_c0), EC 3.2.1.86
   H2O + Arbutin-6P -> Quinol + beta-D-Glucose 6-phosphate  (cytosol)
   Genes: WP_262053447.1 or WP_262053056.1 or WP_262053467.1 or WP_262053451.1 or WP_262053483.1 or WP_262053450.1 or WP_077725548.1 or WP_262052859.1 or WP_262053429.1 or WP_262053436.1 or WP_038812013.1 or WP_262053420.1

11. 2-Phospho-D-glycerate 2,3-phosphomutase (rxn01106_c0), EC 5.4.2.1, 5.4.2.11, 5.4.2.12
   2-Phospho-D-glycerate <-> 3-Phosphoglycerate  (cytosol)
   Genes: WP_262053391.1 or WP_003430320.1

12. Ethanol:NAD+ oxidoreductase (rxn00543_c0), EC 1.1.1.1, 1.1.1.71
   Ethanol + NAD <-> NADH + H+ + Acetaldehyde  (cytosol)
   Genes: WP_107615855.1 or WP_262053064.1 or WP_262011412.1 or WP_262053527.1 or WP_262053553.1

13. Acetaldehyde:NAD+ oxidoreductase (rxn00506_c0), EC 1.2.1.3, 1.2.1.5
   H2O + NAD + Acetaldehyde -> NADH + Acetate + 2 H+  (cytosol)
   Genes: WP_243162752.1

14. Acetate:CoA ligase (ADP-forming) (rxn00172_c0), EC 6.2.1.13
   Acetate + ATP + CoA -> ADP + Phosphate + Acetyl-CoA  (cytosol)
   Genes: WP_262052243.1

15. D-glyceraldehyde 3-phosphate:NADP+ oxidoreductase (rxn00779_c0), EC 1.2.1.9
   H2O + NADP + Glyceraldehyde3-phosphate -> NADPH + 2 H+ + 3-Phosphoglycerate  (cytosol)
   Genes: WP_003429640.1

Genes: WP_262052243.1, WP_003429133.1, WP_262053447.1, WP_262053056.1, WP_262053467.1, WP_262053451.1, WP_262053483.1, WP_262053450.1, WP_077725548.1, WP_262052859.1, WP_262053429.1, WP_262053436.1, WP_038812013.1, WP_262053420.1, gap, WP_262052478.1, WP_243162752.1, WP_262053338.1, WP_038810200.1, tpiA, WP_262053390.1, WP_262053391.1, WP_003430320.1, WP_107615855.1, WP_262053064.1, WP_262011412.1, WP_262053527.1, WP_262053553.1, WP_262052597.1, eno, WP_003429640.1